One subsystem of SRR9205598.asm1 (Gibbons-Lab/2021_microbiome_course_data), a genome-scale metabolic model of an organism or community that the file does not name: 6 reactions and 7 genes.
The model file names no subsystems; reactions are grouped by the subsystem or pathway that their identifiers have in BiGG, VMH, KEGG or MetaCyc, so a group may be only a fragment of its pathway.

reaction | equation | compartment | EC | gene rule | PMID
ABG4t2 | 4-aminobenzoate-glutamate [extracellular space] + H+ [extracellular space] -> 4-aminobenzoate-glutamate [cytosol] + H+ [cytosol] | several | - | k141_160_79 | -
CAt6 | Calcium [cytosol] + Sodium [extracellular space] <-> Calcium [extracellular space] + Sodium [cytosol] | several | - | k141_97_96 | -
GALt2_3 | Beta D-Galactose [extracellular space] + H+ [extracellular space] -> Beta D-Galactose [cytosol] + H+ [cytosol] | several | - | - | -
NAt6 | H+ [extracellular space] + Sodium [extracellular space] -> H+ [cytosol] + Sodium [cytosol] | several | - | k141_155_165 or k141_165_61 or k141_82_3 | -
D sorbitol transport in via proton symport | H+ [extracellular space] + D-Sorbitol [extracellular space] -> H+ [cytosol] + D-Sorbitol [cytosol] | several | - | k141_162_39 | -
Major Facilitator(MFS) TCDB:2.A.1.14.6 | Sodium [extracellular space] + Phosphate [extracellular space] -> Sodium [cytosol] + Phosphate [cytosol] | several | - | k141_38_43 | -

Subsystem: Secondary transporters